One carbon pool by folate - Bacillus megaterium WSH-002
KEGG pathway bmh00670
Organism: Bacillus megaterium WSH-002 (Prokaryotes > Bacteria > Bacilli > Priestia)
The steps and any description are KEGG's general ones. This genome's genes are matched to them by orthology.
Class: Metabolism > Metabolism of cofactors and vitamins

C1-unit interconversion, prokaryotes (module M00140, complete in this genome)
(1) Tetrahydrofolate <=> 5,10-Methylenetetrahydrofolate. 5,10-Methylenetetrahydrofolate + Glycine + H2O <=> Tetrahydrofolate + L-Serine (R00945, EC 2.1.2.1). Catalysed by glycine hydroxymethyltransferase: glyA (BMWSH_0118).
(2) 5,10-Methylenetetrahydrofolate <=> 5,10-Methenyltetrahydrofolate. 5,10-Methylenetetrahydrofolate + NADP+ <=> 5,10-Methenyltetrahydrofolate + NADPH (R01220, EC 1.5.1.5). Catalysed by methylenetetrahydrofolate dehydrogenase (NADP+) / methenyltetrahydrofolate cyclohydrolase: BMWSH_3156.
(3) 5,10-Methenyltetrahydrofolate <=> 10-Formyltetrahydrofolate. 5,10-Methenyltetrahydrofolate + H2O <=> 10-Formyltetrahydrofolate + H+ (R01655, EC 3.5.4.9). Catalysed by methylenetetrahydrofolate dehydrogenase (NADP+) / methenyltetrahydrofolate cyclohydrolase: BMWSH_3156.
(4) 10-Formyltetrahydrofolate <=> Tetrahydrofolate. Tetrahydrofolate + Formate + ATP <=> ADP + Orthophosphate + 10-Formyltetrahydrofolate (R00943, EC 6.3.4.3). Catalysed by formate--tetrahydrofolate ligase: fhs (BMWSH_3298).

Further reactions
5-Methyltetrahydrofolate <=> Tetrahydrofolate. 5-Methyltetrahydrofolate + L-Homocysteine <=> Tetrahydrofolate + L-Methionine (R00946, EC 2.1.1.13). Catalysed by 5-methyltetrahydrofolate--homocysteine methyltransferase: metH (BMWSH_3940); methionine synthase / methylenetetrahydrofolate reductase (NADH): yitJ (BMWSH_3939).
Tetrahydrofolate <=> 5,10-Methylenetetrahydrofolate. [Protein]-S8-aminomethyldihydrolipoyllysine + Tetrahydrofolate <=> Dihydrolipoylprotein + 5,10-Methylenetetrahydrofolate + Ammonia (R04125, EC 2.1.2.10). Catalysed by glycine cleavage system T protein (aminomethyltransferase): gcvT (BMWSH_0752).
5,10-Methylenetetrahydrofolate <=> Dihydrofolate. dUMP + 5,10-Methylenetetrahydrofolate <=> Dihydrofolate + dTMP (R02101, EC 2.1.1.45). Catalysed by thymidylate synthase: thyA (BMWSH_1165).
Dihydrofolate <=> Tetrahydrofolate. Tetrahydrofolate + NAD+ <=> Dihydrofolate + NADH + H+ (R00936, EC 1.5.1.3). Catalysed by dihydrofolate reductase: dfrA (BMWSH_1166).
Dihydrofolate <=> Tetrahydrofolate. Tetrahydrofolate + NADP+ <=> Dihydrofolate + NADPH + H+ (R00939, EC 1.5.1.3). Catalysed by dihydrofolate reductase: dfrA.
5,10-Methylenetetrahydrofolate => 5-Methyltetrahydrofolate. 5-Methyltetrahydrofolate + NAD+ <=> 5,10-Methylenetetrahydrofolate + NADH + H+ (R07168, EC 1.5.1.54). Catalysed by methionine synthase / methylenetetrahydrofolate reductase (NADH): yitJ.
5,10-Methenyltetrahydrofolate => Folinic acid. Folinic acid <=> 5,10-Methenyltetrahydrofolate + H2O (R02300, EC 2.1.2.10). Catalysed by glycine cleavage system T protein (aminomethyltransferase): gcvT.
Folinic acid => 5,10-Methenyltetrahydrofolate. ATP + Folinic acid + H+ <=> ADP + Orthophosphate + 5,10-Methenyltetrahydrofolate (R02301, EC 6.3.3.2). Catalysed by 5-formyltetrahydrofolate cyclo-ligase: yqgN (BMWSH_0729).
5,10-Methenyltetrahydrofolate => Tetrahydrofolate. 5'-Phosphoribosylglycinamide + 5,10-Methenyltetrahydrofolate + H2O <=> 5'-Phosphoribosyl-N-formylglycinamide + Tetrahydrofolate (R04326, EC 2.1.2.2). Catalysed by phosphoribosylglycinamide formyltransferase 1: purN (BMWSH_4949).
10-Formyltetrahydrofolate <=> Tetrahydrofolate. 10-Formyltetrahydrofolate + 5'-Phosphoribosylglycinamide <=> Tetrahydrofolate + 5'-Phosphoribosyl-N-formylglycinamide (R04325, EC 2.1.2.2). Catalysed by phosphoribosylglycinamide formyltransferase 1: purN.
Folate => Tetrahydrofolate. Tetrahydrofolate + 2 NAD+ <=> Folate + 2 NADH + 2 H+ (R00937, EC 1.5.1.3). Catalysed by dihydrofolate reductase: dfrA.
Folate => Tetrahydrofolate. Tetrahydrofolate + 2 NADP+ <=> Folate + 2 NADPH + 2 H+ (R00940, EC 1.5.1.3). Catalysed by dihydrofolate reductase: dfrA.
Folate <=> Dihydrofolate. Dihydrofolate + NAD+ <=> Folate + NADH + H+ (R02235, EC 1.5.1.3). Catalysed by dihydrofolate reductase: dfrA.
Folate <=> Dihydrofolate. Dihydrofolate + NADP+ <=> Folate + NADPH + H+ (R02236, EC 1.5.1.3). Catalysed by dihydrofolate reductase: dfrA.

Modules complete in this genome
Tetrahydrofolate biosynthesis, GTP => THF (M00126)
C1-unit interconversion, prokaryotes (M00140)
Betaine biosynthesis, choline => betaine (M00555)
